Benzoate degradation in Streptococcus salivarius (metagenomic species pangenome msp_0380)
Subsystem of Gut microbiome atlas model msp_0380, a genome-scale metabolic model of Streptococcus salivarius (metagenomic species pangenome msp_0380). It holds 4 reactions.
The model file names no subsystems; reactions are grouped by the subsystem or pathway that their identifiers have in BiGG, VMH, KEGG or MetaCyc, so a group may be only a fragment of its pathway.

1. 4-hydroxybenzoate,NADPH:oxygen oxidoreductase (1-hydroxylating, (rxn00963), EC 1.14.13.64
   NADPH + O2 + 2 H+ + 4-Hydroxybenzoate => H2O + NADP + CO2 + Quinol  (cytosol)

2. 2-hydroxymuconic semi-aldehyde (rxn01896), EC 3.7.1.9
   H2O + 2-Hydroxymuconic semialdehyde => Formate + H+ + Oxopent-4-enoate  (cytosol)

3. Glutaconyl-1-CoA carboxy-lyase (rxn02169), EC 4.1.1.70
   H+ + Glutaconyl-1-CoA => CO2 + Crotonyl-CoA  (cytosol)

4. 4-Carboxymuconolactone carboxy-lyase (rxn02483), EC 4.1.1.44
   H+ + 4-Carboxymuconolactone <=> CO2 + 3-oxoadipate-enol-lactone  (cytosol)